Pathway: Cyanoamino acid metabolism - Klebsiella sp. PCX
KEGG pathway klx00460
Organism: Klebsiella sp. PCX (Prokaryotes > Bacteria > Enterobacteria > Klebsiella)
Projected from a reference pathway through KEGG orthologs, so not all of it need apply to this organism.
Only part of this genome's gene assignments is listed here.
Class: Metabolism > Metabolism of other amino acids

Reactions:
* L-Aspartate => L-Asparagine. ATP + L-Aspartate + Ammonia <=> AMP + Diphosphate + L-Asparagine (R00483, EC 6.3.1.1). Catalysed by aspartate--ammonia ligase: asnA (GQR96_00015).
* L-Asparagine => L-Aspartate. L-Asparagine + H2O <=> L-Aspartate + Ammonia (R00485, EC 3.5.1.1). Catalysed by L-asparaginase: fraE (GQR96_09560), ansA (GQR96_09805); L-asparaginase / beta-aspartyl-peptidase: iaaA (GQR96_07990).
* 3-Cyano-L-alanine => gamma-Glutamyl-beta-cyanoalanine. 3-Cyano-L-alanine + L-Glutamate <=> gamma-Glutamyl-beta-cyanoalanine + H2O (R03970, EC 2.3.2.2). Catalysed by gamma-glutamyltranspeptidase / glutathione hydrolase: ggt (GQR96_23135).
* 3-Aminopropiononitrile => gamma-Glutamyl-beta-aminopropiononitrile. 3-Aminopropiononitrile + L-Glutamate <=> gamma-Glutamyl-beta-aminopropiononitrile + H2O (R03971, EC 2.3.2.2). Catalysed by gamma-glutamyltranspeptidase / glutathione hydrolase: ggt.
* Dhurrin => (S)-4-Hydroxymandelonitrile. Dhurrin + H2O <=> (S)-4-Hydroxymandelonitrile + beta-D-Glucose (R10035, EC 3.2.1.21). Catalysed by beta-glucosidase: bglX (GQR96_16790).
* Prunasin => Mandelonitrile. Prunasin + H2O <=> Mandelonitrile + D-Glucose (R02558, EC 3.2.1.21). Catalysed by beta-glucosidase: bglX.
* Amygdalin => Prunasin. Prunasin + D-Glucose <=> Amygdalin + H2O (R02985, EC 3.2.1.21). Catalysed by beta-glucosidase: bglX.
* Lotaustralin => (2R)-2-Hydroxy-2-methylbutanenitrile. Lotaustralin + H2O <=> (2R)-2-Hydroxy-2-methylbutanenitrile + beta-D-Glucose (R10039, EC 3.2.1.21). Catalysed by beta-glucosidase: bglX.
* Linamarin => Acetone cyanohydrin. Linamarin + H2O <=> Acetone cyanohydrin + beta-D-Glucose (R10040, EC 3.2.1.21). Catalysed by beta-glucosidase: bglX.
